A KEGG organism pathway
Organism: Klebsiella sp. X13 (Prokaryotes > Bacteria > Enterobacteria > Klebsiella)
The steps and any description are KEGG's general ones. This genome's genes are matched to them by orthology.

[Reactions]
* di-trans,poly-cis-Undecaprenyl diphosphate => di-trans,poly-cis-Undecaprenyl phosphate. di-trans,poly-cis-Undecaprenyl diphosphate + H2O <=> di-trans,poly-cis-Undecaprenyl phosphate + Orthophosphate (R05627, EC 3.6.1.27). Catalysed by undecaprenyl-diphosphatase: DSD31_03470; undecaprenyl-diphosphatase: DSD31_05765, DSD31_17240.
* UDP-N-acetyl-D-glucosamine + di-trans,poly-cis-Undecaprenyl phosphate => N-Acetyl-alpha-D-glucosaminyl-diphospho-ditrans,octacis-undecaprenol. UDP-N-acetyl-D-glucosamine + di-trans,poly-cis-Undecaprenyl phosphate <=> N-Acetyl-alpha-D-glucosaminyl-diphospho-ditrans,octacis-undecaprenol + UMP (R12859, EC 2.7.8.33). Catalysed by UDP-GlcNAc:undecaprenyl-phosphate/decaprenyl-phosphate GlcNAc-1-phosphate transferase: DSD31_24950.

Name of this pathway: Teichoic acid biosynthesis - Klebsiella sp. X13
KEGG pathway rao00552
Class: Metabolism > Glycan biosynthesis and metabolism
